AGORA2 Salmonella enterica subsp enterica serovar Newport str CVM 19567: Purine synthesis
Organism: Salmonella enterica subsp enterica serovar Newport str CVM 19567
13 reactions and 14 genes.

1. adenylsuccinate lyase (ADSL1r), EC 4.3.2.2
   N6-(1,2-Dicarboxyethyl)-AMP <-> AMP + Fumarate  (cytosol)
   Genes: (SEEN567_RS35445 or WP_000423763.1) or (SEEN567_RS35445 or WP_000423763.1)

2. adenylosuccinate lyase (ADSL2r), EC 4.3.2.2
   (S)-2-[5-Amino-1-(5-phospho-D-ribosyl)imidazole-4-carboxamido]succinate <-> 5-Amino-1-(5-Phospho-D-ribosyl)imidazole-4-carboxamide + Fumarate  (cytosol)
   Genes: (SEEN567_RS35445 or WP_000423763.1) or (WP_000423763.1 or SEEN567_RS35445)

3. Phosphoribosylaminoimidazolecarboxamide Formyltransferase (AICART), EC 2.1.2.3
   10-Formyltetrahydrofolate + 5-Amino-1-(5-Phospho-D-ribosyl)imidazole-4-carboxamide <-> 5-Formamido-1-(5-phospho-D-ribosyl)imidazole-4-carboxamide + 5,6,7,8-Tetrahydrofolate  (cytosol)
   Genes: 796735.3.4515_12.peg

4. IMP Cyclohydrolase (IMPC), EC 2.1.2.3, 3.5.4.10
   H2O + IMP <-> 5-Formamido-1-(5-phospho-D-ribosyl)imidazole-4-carboxamide  (cytosol)
   Genes: 796735.3.4515_12.peg

5. Glutamine Phosphoribosyldiphosphate Amidotransferase (GLUPRT), EC 2.4.2.14
   L-glutamine + H2O + 5-Phospho-alpha-D-ribose 1-diphosphate -> L-glutamate + Diphosphate + 5-Phospho-beta-D-ribosylamine  (cytosol)
   Genes: 796735.3.4208.peg

6. phosphoribosylglycinamide synthetase (PRAGS), EC 6.3.4.13
   ATP + Glycine + 5-Phospho-beta-D-ribosylamine -> ADP + N1-(5-Phospho-D-ribosyl)glycinamide + H+ + phosphate  (cytosol)
   Genes: 796735.3.4516.peg

7. phosphoribosylglycinamide formyltransferase, irreversible (GARFTi), EC 2.1.2.2
   10-Formyltetrahydrofolate + N1-(5-Phospho-D-ribosyl)glycinamide -> N2-Formyl-N1-(5-phospho-D-ribosyl)glycinamide + H+ + 5,6,7,8-Tetrahydrofolate  (cytosol)
   Genes: 796735.3.1052_4.peg or 796735.3.4071_3.peg

8. Phosphoribosylformylglycinamidine Synthase (PRFGS), EC 6.3.5.3
   ATP + N2-Formyl-N1-(5-phospho-D-ribosyl)glycinamide + L-glutamine + H2O -> ADP + 2-(Formamido)-N1-(5-phospho-D-ribosyl)acetamidine + L-glutamate + H+ + phosphate  (cytosol)
   Genes: 796735.3.3324_5_6.peg or 796735.3.3324_5_6.peg

9. phosphoribosylaminoimidazole synthase (PRAIS), EC 6.3.3.1
   ATP + 2-(Formamido)-N1-(5-phospho-D-ribosyl)acetamidine -> ADP + 5-amino-1-(5-phospho-D-ribosyl)imidazole + 2 H+ + phosphate  (cytosol)
   Genes: 796735.3.4072_8.peg

10. Phosphoribosylaminoimidazole carboxylase (AIRC4), EC 4.1.1.21
   5-amino-1-(5-phospho-D-ribosyl)imidazole + ATP + Bicarbonate -> 5-amino-1-(5-phospho-D-ribosyl)imidazole-4-carboxylate + ADP + H+ + phosphate  (cytosol)
   Genes: 796735.3.3644_9.peg

11. phosphoribosylaminoimidazolesuccinocarboxamide synthase (PRASCSi), EC 6.3.2.6
   5-amino-1-(5-phospho-D-ribosyl)imidazole-4-carboxylate + L-aspartate + ATP -> (S)-2-[5-Amino-1-(5-phospho-D-ribosyl)imidazole-4-carboxamido]succinate + ADP + H+ + phosphate  (cytosol)
   Genes: 796735.3.4087_10.peg

12. GAR transformylase-T (GART), EC 2.1.2.-
   ATP + Formate + N1-(5-Phospho-D-ribosyl)glycinamide -> ADP + N2-Formyl-N1-(5-phospho-D-ribosyl)glycinamide + H+ + phosphate  (cytosol)
   Genes: WP_000173429.1 or SEEN567_RS28350

13. Insosine Kinase (INSK), EC 2.7.1.73
   ATP + Inosine -> ADP + H+ + IMP  (cytosol)
   Genes: SEEN567_RS40740

Genes: SEEN567_RS35445, WP_000423763.1, 796735.3.4515_12.peg, 796735.3.3644_9.peg, 796735.3.1052_4.peg, 796735.3.4071_3.peg, WP_000173429.1, SEEN567_RS28350, 796735.3.4208.peg, SEEN567_RS40740, 796735.3.4516.peg, 796735.3.4072_8.peg, 796735.3.4087_10.peg, 796735.3.3324_5_6.peg